One subsystem of 364 (emmaatlls/git_repository_emma), a genome-scale metabolic model of an organism or community that the file does not name: 4 reactions and 3 genes.
The model file names no subsystems; reactions are grouped by the subsystem or pathway that their identifiers have in BiGG, VMH, KEGG or MetaCyc, so a group may be only a fragment of its pathway.

- H2O + Xylan (4 backbone units, 1 glcur side chain) <-> D-Glucuronate + Xylotetraose in the cytosol. Alpha-glucuronidase, de-branching xylan, encoded by POLKBP_01616.
- 3 H2O + Xylotetraose <-> 4 D-Xylose in the cytosol. Exo-xylosidase, encoded by POLKBP_01613 or POLKBP_01830.
- 2 H2O + Xylotriose <-> 3 D-Xylose in the cytosol. Exo-xylosidase, encoded by POLKBP_01613 or POLKBP_01830.
- H2O + Xylobiose <-> 2 D-Xylose in the cytosol. Exo-xylosidase, encoded by POLKBP_01613 or POLKBP_01830.

Subsystem: Xylan Metabolism